One subsystem of AGORA2 Bacillus cereus BAG4O 1, a genome-scale metabolic model of Bacillus cereus BAG4O 1, version 2.01: 3 reactions and 2 genes.

1. S-Adenosyl-L-methionine: Avermectin B2b aglycone methyltransferase
   Avermectin B2b aglycone + S-Adenosyl-L-methionine ⇌ S-Adenosyl-L-homocysteine + Avermectin A2b aglycone + H+  (cytosol)
   Genes: IE7_RS05530 or WP_000444386.1

2. S-Adenosyl-L-methionine: Avermectin B1a aglycone methyltransferase
   Avermectin B1a aglycone + S-Adenosyl-L-methionine ⇌ S-Adenosyl-L-homocysteine + Avermectin A1a aglycone + H+  (cytosol)
   Genes: IE7_RS05530 or WP_000444386.1

3. S-Adenosyl-L-methionine:  Avermectin B1b aglycone methyltransferase
   Avermectin B1b aglycone + S-Adenosyl-L-methionine ⇌ S-Adenosyl-L-homocysteine + Avermectin A1b aglycone + H+  (cytosol)
   Genes: IE7_RS05530 or WP_000444386.1

Subsystem: Biosynthesis of 12-, 14- and 16-membered macrolides